Organism: Rattus norvegicus
Category: Metabolic

Summary:
A triglyceride (TG, triacylglycerol, TAG, or triacylglyceride) is an ester derived from glycerol and three fatty acids. Triglycerides are the main constituents of body fat in humans and other animals, as well as vegetable fat. They are also present in the blood to enable the bidirectional transference of adipose fat and blood glucose from the liver, and are a major component of human skin oils (Wikipedia). De novo biosynthesis of triglycerides is also known as the phosphatidic acid pathway, and it is mainly associated with the liver and adipose tissue. All membrane-localized enzymes are coloured dark green in the image. First, dihydroxyacetone phosphate (or glycerone phosphate) from glycolysis is used by the cytosolic enzyme glycerol-3-phosphate dehydrogenase [NAD(+)] to synthesize sn-glycerol 3-phosphate. Second, the mitochondrial outer membrane enzyme glycerol-3-phosphate acyltransferase esterifies an acyl-group to the sn-1 position of sn-glycerol 3-phosphate to form 1-acyl-sn-glycerol 3-phosphate (lysophosphatidic acid or LPA). The next three steps are localized to the endoplasmic reticulum membrane. The enzyme 1-acyl-sn-glycerol-3-phosphate acyltransferase converts LPA into phosphatidic acid (1,2-diacyl-sn-glycerol 3-phosphate) by esterifying an acyl-group to the sn-2 position of the glycerol backbone. Next, magnesium-dependent phosphatidate phosphatase catalyzes the conversion of phosphatidic acid into diacylglycerol. Last, the enzyme diacylglycerol O-acyltransferase synthesizes triacylglycerol from diacylglycerol and a fatty acyl-CoA.

Reactions and transport:
1. NADH + Dihydroxyacetone phosphate + Hydrogen Ion => NAD + Glycerol 3-phosphate; catalyst: Glycerol-3-phosphate dehydrogenase [NAD(+)], cytoplasmic (Gpd1l)
2. Stearoyl-CoA + Glycerol 3-phosphate => Coenzyme A + LPA(18:0/0:0); catalyst: Glycerol-3-phosphate acyltransferase 2, mitochondrial (Gpat2)
3. Transport: LPA(18:0/0:0) [Mitochondrial Outer Membrane] => LPA(18:0/0:0) [Endoplasmic Reticulum Membrane]
4. Eicosanoyl-CoA + LPA(18:0/0:0) => Coenzyme A + PA(18:0/20:0); catalyst: 1-acylglycerol-3-phosphate O-acyltransferase 1
5. PA(18:0/20:0) + Water => DG(18:0/20:0/0:0) + Phosphate; catalyst: Lipin 2
6. DG(18:0/20:0/0:0) + Adrenoyl-CoA => Coenzyme A + TG(18:0/20:0/22:4(7Z,10Z,13Z,16Z)); catalyst: Diacylglycerol O-acyltransferase (Dgat1)

Linked pathways:
Glycolysis via Dihydroxyacetone phosphate

Proteins:
Glycerol-3-phosphate dehydrogenase [NAD(+)] (Gpd1l, D3ZAP9); Glycerol-3-phosphate acyltransferase 2, mitochondrial (Gpat2, D3ZI76); 1-acylglycerol-3-phosphate O-acyltransferase 1; Lipin 2; Diacylglycerol O-acyltransferase 1 (Dgat1, Q9ERM3)

Metabolites:
Adrenoyl-CoA; Coenzyme A; DG(18:0/20:0/0:0); Dihydroxyacetone phosphate; Eicosanoyl-CoA; Glycerol 3-phosphate; Hydrogen Ion; LPA(18:0/0:0); NAD; NADH; PA(18:0/20:0); Phosphate; Stearoyl-CoA; TG(18:0/20:0/22:4(7Z,10Z,13Z,16Z)); Water

Pathway: De Novo Triacylglycerol Biosynthesis TG(18:0/20:0/22:4(7Z,10Z,13Z,16Z)) (SMP0089974, PW090994)